EMBL GEMs Bhargavaea cecembensis B C2: Arginine and proline metabolism
Organism: Bhargavaea cecembensis B C2
21 reactions and 22 genes.
The model file names no subsystems; reactions are grouped by the subsystem or pathway that their identifiers have in BiGG, VMH, KEGG or MetaCyc, so a group may be only a fragment of its pathway.

1. Adenosylmethionine decarboxylase, EC 4.1.1.50
   S-Adenosyl-L-methionine + H+ → S-Adenosylmethioninamine + CO2  (cytosol)
   Genes: WP_040229130.1

2. Spermidine synthase, EC 2.5.1.16
   S-Adenosylmethioninamine + Putrescine → 5-Methylthioadenosine + H+ + Spermidine  (cytosol)
   Genes: WP_040227527.1

3. Methylthioadenosine nucleosidase, EC 3.2.2.9
   5-Methylthioadenosine + H2O → 5-Methylthio-D-ribose + Adenine  (cytosol)
   Genes: WP_040228886.1

4. Aminopeptidase (pro-gly)
   H2O + L-Prolinylglycine → Glycine + L-Proline  (cytosol)
   Genes: WP_040224604.1 or WP_040226872.1

5. Proline dehydrogenase, EC 1.5.99.8
   Flavin adenine dinucleotide oxidized + L-Proline → 1-Pyrroline-5-carboxylate + Flavin adenine dinucleotide reduced + H+  (cytosol)
   Genes: WP_040227349.1

6. 1-pyrroline-5-carboxylate dehydrogenase, EC 1.5.1.12
   1-Pyrroline-5-carboxylate + 2 H2O + Nicotinamide adenine dinucleotide → L-Glutamate + H+ + Nicotinamide adenine dinucleotide - reduced  (cytosol)
   Genes: WP_040224572.1

7. Glutamate 5-kinase, EC 2.7.2.11
   ATP + L-Glutamate → ADP + L-Glutamate 5-phosphate  (cytosol)
   Genes: WP_040229047.1

8. Glutamate-5-semialdehyde dehydrogenase, EC 1.2.1.41
   L-Glutamate 5-phosphate + H+ + Nicotinamide adenine dinucleotide phosphate - reduced → L-Glutamate 5-semialdehyde + Nicotinamide adenine dinucleotide phosphate + Phosphate  (cytosol)
   Genes: WP_040229048.1

9. L-glutamate 5-semialdehyde dehydratase (spontaneous)
   L-Glutamate 5-semialdehyde → 1-Pyrroline-5-carboxylate + H+ + H2O  (cytosol)
   Genes: none (spontaneous)

10. Pyrroline-5-carboxylate reductase, EC 1.5.1.2
   1-Pyrroline-5-carboxylate + 2 H+ + Nicotinamide adenine dinucleotide phosphate - reduced → Nicotinamide adenine dinucleotide phosphate + L-Proline  (cytosol)
   Genes: WP_040228650.1

11. Argininosuccinate synthase, EC 6.3.4.5
   L-Aspartate + ATP + L-Citrulline → AMP + N(omega)-(L-Arginino)succinate + H+ + Diphosphate  (cytosol)
   Genes: WP_040228643.1

12. Argininosuccinate lyase, EC 4.3.2.1
   N(omega)-(L-Arginino)succinate ⇌ L-Arginine + Fumarate  (cytosol)
   Genes: WP_040226752.1 or WP_040228642.1

13. Arginine decarboxylase, EC 4.1.1.19
   L-Arginine + H+ → Agmatine + CO2  (cytosol)
   Genes: WP_040227905.1

14. Agmatinase, EC 3.5.3.11
   Agmatine + H2O → Putrescine + Urea  (cytosol)
   Genes: WP_040227528.1

15. Putrescine Transaminase, EC 2.6.1.82
   2-Oxoglutarate + Putrescine → 4-Aminobutanal + L-Glutamate  (cytosol)

16. Aminobutyraldehyde dehydrogenase, EC 1.2.1.3
   4-Aminobutanal + H2O + Nicotinamide adenine dinucleotide → 4-Aminobutanoate + 2 H+ + Nicotinamide adenine dinucleotide - reduced  (cytosol)
   Genes: WP_040227011.1

17. Carbamoyl-phosphate synthase (glutamine-hydrolysing), EC 6.3.5.5
   2 ATP + L-Glutamine + H2O + Bicarbonate → 2 ADP + Carbamoyl phosphate + L-Glutamate + 2 H+ + Phosphate  (cytosol)
   Genes: WP_040228020.1 and WP_040228022.1

18. Ornithine cyclodeaminase, EC 4.3.1.12
   Ornithine → Ammonium + L-Proline  (cytosol)
   Genes: WP_040227189.1

19. Ornithine transaminase, EC 2.6.1.13
   2-Oxoglutarate + Ornithine → L-Glutamate + L-Glutamate 5-semialdehyde  (cytosol)
   Genes: WP_040224570.1

20. Succinate-semialdehyde dehydrogenase (NAD), EC 1.2.1.24
   H2O + Nicotinamide adenine dinucleotide + Succinic semialdehyde → 2 H+ + Nicotinamide adenine dinucleotide - reduced + Succinate  (cytosol)
   Genes: WP_040226132.1 or WP_052455676.1

21. Succinate-semialdehyde dehydrogenase (NADP), EC 1.2.1.79
   H2O + Nicotinamide adenine dinucleotide phosphate + Succinic semialdehyde → 2 H+ + Nicotinamide adenine dinucleotide phosphate - reduced + Succinate  (cytosol)
   Genes: WP_040226132.1 or WP_052455676.1

Genes: WP_040227011.1, WP_040229130.1, WP_040227528.1, WP_040224604.1, WP_040226872.1, WP_040227905.1, WP_040226752.1, WP_040228642.1, WP_040228643.1, WP_040228020.1, WP_040228022.1, WP_040229048.1, WP_040229047.1, WP_040228886.1, WP_040227189.1, WP_040224570.1, WP_040224572.1, WP_040228650.1, WP_040227349.1, WP_040227527.1, WP_040226132.1, WP_052455676.1